Amino sugar and nucleotide sugar metabolism in Secundilactobacillus oryzae JCM 18671
Subsystem of Lactobacillus oryzae JCM 18671 (Tjmoutinho/Lactobacillus), a genome-scale metabolic model of Secundilactobacillus oryzae JCM 18671. It holds 13 reactions and 22 genes.
The model file names no subsystems; reactions are grouped by the subsystem or pathway that their identifiers have in BiGG, VMH, KEGG or MetaCyc, so a group may be only a fragment of its pathway.

1. CDP-3,6-dideoxy-D-glucose 2-epimerase, EC 5.1.3.10
   CDPparatose ⇌ CDPtyvelose  (cytosol)
   Genes: 1291743_._4_._peg_._1952

2. N-Acetyl-D-glucosamine 1-phosphate 1,6-phosphomutase, EC 5.4.2.3
   N-Acetyl-D-glucosamine 6-phosphate ⇌ N-Acetyl-D-glucosamine1-phosphate  (cytosol)
   Genes: 1291743_._4_._peg_._1097 or 1291743_._4_._peg_._2204 or 1291743_._4_._peg_._2205

3. UTP:N-acetyl-alpha-D-glucosamine-1-phosphate uridylyltransferase, EC 2.7.7.23
   UTP + N-Acetyl-D-glucosamine1-phosphate ⇌ PPi + UDP-N-acetylglucosamine  (cytosol)
   Genes: (1291743_._4_._peg_._756 or 1291743_._4_._peg_._757) and (1291743_._4_._peg_._756 or 1291743_._4_._peg_._757)

4. UDP-N-acetyl-D-glucosamine 2-epimerase, EC 3.2.1.183, 5.1.3.14
   H2O + UDP-N-acetylglucosamine → UDP + N-Acetyl-D-mannosamine  (cytosol)
   Genes: 1291743_._4_._peg_._1952

5. UDP-N-acetyl-D-glucosamine 4-epimerase, EC 5.1.3.2, 5.1.3.7
   UDP-N-acetylglucosamine ⇌ UDP-N-acetyl-D-galactosamine  (cytosol)
   Genes: 1291743_._4_._peg_._1190 or 1291743_._4_._peg_._1330

6. UDP-N-acetyl-D-glucosamine 2-epimerase, EC 5.1.3.14
   UDP-N-acetylglucosamine ⇌ UDP-N-acetyl-D-mannosamine  (cytosol)
   Genes: 1291743_._4_._peg_._1952

7. Phosphoenolpyruvate:UDP-N-acetyl-D-glucosamine 1-carboxyvinyl-transferase, EC 2.5.1.7
   UDP-N-acetylglucosamine + Phosphoenolpyruvate ⇌ Phosphate + UDP-N-acetylglucosamine enolpyruvate  (cytosol)
   Genes: 1291743_._4_._peg_._1384 or 1291743_._4_._peg_._1385 or 1291743_._4_._peg_._775 or 1291743_._4_._peg_._776

8. UDP-N-acetylmuramate:NADP+ oxidoreductase, EC 1.1.1.158, 1.3.1.98
   NADP + UDP-MurNAc ⇌ NADPH + H+ + UDP-N-acetylglucosamine enolpyruvate  (cytosol)
   Genes: 1291743_._4_._peg_._2250 or 1291743_._4_._peg_._2251 or 1291743_._4_._peg_._2252

9. N-Acetyl-D-glucosamine-6-phosphate amidohydrolase, EC 3.5.1.25
   H2O + N-Acetyl-D-glucosamine 6-phosphate ⇌ Acetate + D-Glucosamine phosphate  (cytosol)
   Genes: 1291743_._4_._peg_._1724 or 1291743_._4_._peg_._1725

10. D-glucosamine-6-phosphate aminohydrolase (ketol isomerizing), EC 3.5.99.6
   H2O + D-Glucosamine phosphate → NH3 + D-fructose-6-phosphate  (cytosol)
   Genes: 1291743_._4_._peg_._2443

11. D-Glucosamine 1-phosphate 1,6-phosphomutase, EC 5.4.2.10
   D-Glucosamine1-phosphate ⇌ D-Glucosamine phosphate  (cytosol)
   Genes: 1291743_._4_._peg_._2259 or 1291743_._4_._peg_._2260

12. Acetyl-CoA:D-glucosamine-1-phosphate N-acetyltransferase, EC 2.3.1.157
   Acetyl-CoA + D-Glucosamine1-phosphate → CoA + H+ + N-Acetyl-D-glucosamine1-phosphate  (cytosol)
   Genes: (1291743_._4_._peg_._756 or 1291743_._4_._peg_._757) and (1291743_._4_._peg_._756 or 1291743_._4_._peg_._757)

13. ATP:D-galacturonate 1-phosphotransferase, EC 2.7.1.44
   ATP + D-Galacturonate ⇌ ADP + H+ + D-Galacturonate 1-phosphate  (cytosol)
   Genes: 1291743_._4_._peg_._332 or 1291743_._4_._peg_._333

Genes: 1291743_._4_._peg_._1952, 1291743_._4_._peg_._1190, 1291743_._4_._peg_._1330, 1291743_._4_._peg_._1097, 1291743_._4_._peg_._2204, 1291743_._4_._peg_._2205, 1291743_._4_._peg_._1724, 1291743_._4_._peg_._1725, 1291743_._4_._peg_._2443, 1291743_._4_._peg_._2250, 1291743_._4_._peg_._2251, 1291743_._4_._peg_._2252, 1291743_._4_._peg_._1384, 1291743_._4_._peg_._1385, 1291743_._4_._peg_._775, 1291743_._4_._peg_._776, 1291743_._4_._peg_._756, 1291743_._4_._peg_._757, 1291743_._4_._peg_._332, 1291743_._4_._peg_._333, 1291743_._4_._peg_._2259, 1291743_._4_._peg_._2260